Valine, leucine and isoleucine degradation in Bacillus subtilis subsp. subtilis str. 168
Subsystem of Bacillus_subtilis_subsp._subtilis_str._168_SEED_model (yw595/SEED), a genome-scale metabolic model of Bacillus subtilis subsp. subtilis str. 168. It holds 11 reactions and 13 genes.
The model file names no subsystems; reactions are grouped by the subsystem or pathway that their identifiers have in BiGG, VMH, KEGG or MetaCyc, so a group may be only a fragment of its pathway.

- 2-Oxoglutarate + L-Isoleucine <=> L-Glutamate + 3MOP in the cytosol. L-Isoleucine:2-oxoglutarate aminotransferase (EC 2.6.1.42), encoded by (peg.3860) or (peg.240).
- 2-Oxoglutarate + L-Leucine <=> L-Glutamate + 4MOP in the cytosol. L-Leucine:2-oxoglutarate aminotransferase (EC 2.6.1.6), encoded by (bkdAA and bkdAB and bkdB and lpdV) or (peg.3860).
- 2-Oxoglutarate + L-Valine <=> L-Glutamate + 3-Methyl-2-oxobutanoate in the cytosol. L-Valine:2-oxoglutarate aminotransferase (EC 2.6.1.6), encoded by (bkdAA and bkdAB and bkdB and lpdV) or (peg.3860).
- H2O + NAD + L-Leucine <=> NADH + NH3 + H+ + 4MOP in the cytosol. L-leucine:NAD+ oxidoreductase(deaminating) (EC 1.4.1.9), encoded by bcd.
- NAD + 2-methyl-3-hydroxy-butyryl-CoA <=> NADH + H+ + 2-Methylacetoacetyl-CoA in the cytosol. (2S,3S)-3-hydroxy-2-methylbutanoyl-CoA:NAD+ oxidoreductase (EC 1.1.1.35), encoded by peg.240.
- Acetyl-CoA + Propionyl-CoA <=> CoA + 2-Methylacetoacetyl-CoA in the cytosol. Propanoyl-CoA:acetyl-CoA C-acyltransferase (EC 2.3.1.16), encoded by X21.
- HMG-CoA <=> H2O + 3-Methylglutaconyl-CoA in the cytosol. (S)-3-Hydroxy-3-methylglutaryl-CoA hydro-lyase (EC 4.2.1.18), encoded by X12.
- L-methylmalonyl-CoA <=> D-methylmalonyl-CoA in the cytosol. (R)-2-Methyl-3-oxopropanoyl-CoA 2-epimerase (EC 5.1.99.1), encoded by X25.
- FAD + Isovaleryl-CoA <=> FADH2 + Dimethylacryloyl-CoA in the cytosol. 3-Methylbutanoyl-CoA:(acceptor) 2,3-oxidoreductase (EC 1.3.99.3), encoded by X11.
- L-methylmalonyl-CoA <=> Succinyl-CoA in the cytosol. (R)-2-Methyl-3-oxopropanoyl-CoA CoA-carbonylmutase (EC 5.4.99.2), encoded by X26.
- ATP + Propionyl-CoA + H2CO3 => ADP + Phosphate + H+ + D-methylmalonyl-CoA in the cytosol. Propanoyl-CoA:carbon-dioxide ligase (ADP-forming) (EC 6.4.1.3), encoded by X24.